KBase model GCF_002234495.1: Lipopolysaccharide Biosynthesis / Recycling
Organism: Arenibacter algicola
10 reactions.
The model file names no subsystems; reactions are grouped by the subsystem or pathway that their identifiers have in BiGG, VMH, KEGG or MetaCyc, so a group may be only a fragment of its pathway.

- ATP + heptosyl-heptosyl-kdo2-lipidA => ADP + 4 H+ + phospho-heptosyl-heptosyl-kdo2-lipidA in the cytosol. LPS heptose kinase I (LPS core synthesis), no gene assigned.
- ADP-L-glycero-D-manno-heptose + phospho-heptosyl-heptosyl-kdo2-lipidA => ADP + heptosyl-phospho-heptosyl-heptosyl-kdo2-lipidA in the cytosol. heptosyltransferase III (LPS core synthesis), no gene assigned.
- ATP + heptosyl-phospho-heptosyl-heptosyl-kdo2-lipidA => ADP + H+ + phospho-heptosyl-phospho-heptosyl-heptosyl-kdo2-lipidA in the cytosol. LPS heptose kinase II (LPS core synthesis), no gene assigned.
- CMP-KDO + phospho-heptosyl-phospho-heptosyl-heptosyl-kdo2-lipidA => CMP + H+ + kdo-phospho-heptosyl-phospho-heptosyl-heptosyl-kdo2-lipidA in the cytosol. 3-deoxy-D-manno-octulosonic acid transferase III (LPS core biosynthesis), no gene assigned.
- 4 H+ + dTDP-rhamnose + kdo-phospho-heptosyl-phospho-heptosyl-heptosyl-kdo2-lipidA => dTDP + inner core oligosaccharide lipid A in the cytosol. rhamnosyltransferase I (LPS core biosynthesis), no gene assigned.
- UDP-glucose + inner core oligosaccharide lipid A => UDP + 4 H+ + glucosyl-inner core oligosaccharide lipid A in the cytosol. glucosyltransferase I (LPS core synthesis), no gene assigned.
- UDP-glucose + glucosyl-inner core oligosaccharide lipid A => UDP + galactosyl-glucosyl-inner core oligosaccharide lipid A in the cytosol. galactosyltransferase I (LPS core synthesis), no gene assigned.
- UDP-glucose + galactosyl-glucosyl-inner core oligosaccharide lipid A => UDP + glucosyl-galactosyl-glucosyl-inner core oligosaccharide lipid A in the cytosol. glucosyltransferase II (LPS core synthesis), no gene assigned.
- UDP-glucose + glucosyl-galactosyl-glucosyl-inner core oligosaccharide lipid A => UDP + glucosyl-glucosyl-galactosyl-glucosyl-inner core oligosaccharide lipid A in the cytosol. glucosyltransferase III (LPS core synthesis), no gene assigned.
- ADP-L-glycero-D-manno-heptose + glucosyl-glucosyl-galactosyl-glucosyl-inner core oligosaccharide lipid A => ADP + core oligosaccharide lipid A in the cytosol. heptosyltransferase IV (LPS core synthesis), no gene assigned.